Phosphatidylcholine Biosynthesis PC(22:5(4Z,7Z,10Z,13Z,16Z)/20:3(5Z,8Z,11Z)) (PW168381)

Organism: Rattus norvegicus
Category: Metabolic
Propagated by homology from PW015797

Description:
Phosphatidylcholines (PC) are a class of phospholipids that incorporate a phosphocholine headgroup into a diacylglycerol backbone. They are the most abundant phospholipid in eukaryotic cell membranes and has both structural and signalling roles. In eukaryotes, there exist two phosphatidylcholine biosynthesis pathways: the Kennedy pathway and the methylation pathway. The Kennedy pathway begins with the direct phosphorylation of free choline into phosphocholine followed by conversion into CDP-choline and subsequently phosphatidylcholine. It is the major synthesis route in animals. The methylation pathway involves the 3 successive methylations of phosphatidylethanolamine to form phosphatidylcholine. The first reaction of the Kennedy pathway involves the cytosol-localized enzyme choline/ethanolamine kinase catalyzing the conversion of choline into phosphocholine. Second, choline-phosphate cytidylyltransferase, localized to the endoplasmic reticulum membrane, catalyzes the conversion of phosphocholine to CDP-choline. Last, choline/ethanolaminephosphotransferase catalyzes phosphatidylcholine biosynthesis from CDP-choline. It requires either magnesium or manganese ions as cofactors. A parallel Kennedy pathway forms phosphatidylethanolamine from ethanolamine - the only difference being a different enzyme, ethanolamine-phosphate cytidylyltransferase, catalyzing the second step. Phosphatidylethanolamine is also synthesized from phosphatidylserine in the mitochondrial membrane by phosphatidylserine decarboxylase. Phosphatidylethanolamine funnels into the methylation pathway in which phosphatidylethanolamine N-methyltransferase (PEMT) then catalyzes three sequential N-methylation steps to convert phosphatidylethanolamine to phosphatidylcholine. PEMT uses S-adenosyl-L-methionine as a methyl donor.

Reactions among these elements:
1. Ethanolamine + Adenosine triphosphate => O-Phosphoethanolamine + Adenosine diphosphate + Hydrogen Ion; catalyst: Choline/ethanolamine kinase (Chka)
2. Cytidine triphosphate + O-Phosphoethanolamine => Pyrophosphate + CDP-ethanolamine; catalyst: Ethanolamine-phosphate cytidylyltransferase (Pcyt2)
3. CDP-ethanolamine + DG(22:5(4Z,7Z,10Z,13Z,16Z)/20:3(5Z,8Z,11Z)/0:0) => Cytidine monophosphate + PE(22:5(4Z,7Z,10Z,13Z,16Z)/20:3(5Z,8Z,11Z)); catalyst: Choline/ethanolaminephosphotransferase
4. S-Adenosylmethionine + PE(22:5(4Z,7Z,10Z,13Z,16Z)/20:3(5Z,8Z,11Z)) => S-Adenosylhomocysteine + PE-NMe(22:5(4Z,7Z,10Z,13Z,16Z)/20:3(5Z,8Z,11Z)); catalyst: Phosphatidylethanolamine N-methyltransferase
5. PE-NMe(22:5(4Z,7Z,10Z,13Z,16Z)/20:3(5Z,8Z,11Z)) + S-Adenosylmethionine => PE-NMe2(22:5(4Z,7Z,10Z,13Z,16Z)/20:3(5Z,8Z,11Z)) + S-Adenosylhomocysteine; catalyst: Phosphatidylethanolamine N-methyltransferase
6. S-Adenosylmethionine + PE-NMe2(22:5(4Z,7Z,10Z,13Z,16Z)/20:3(5Z,8Z,11Z)) => S-Adenosylhomocysteine + PC(22:5(4Z,7Z,10Z,13Z,16Z)/20:3(5Z,8Z,11Z)); catalyst: Phosphatidylethanolamine N-methyltransferase
7. Choline + Adenosine triphosphate => Phosphorylcholine + Adenosine diphosphate; catalyst: Choline/ethanolamine kinase (Chka)
8. Phosphorylcholine + Cytidine triphosphate + Hydrogen Ion => CDP-Choline + Pyrophosphate; catalyst: Choline-phosphate cytidylyltransferase (Pcyt1a)
9. CDP-Choline + DG(22:5(4Z,7Z,10Z,13Z,16Z)/20:3(5Z,8Z,11Z)/0:0) => Cytidine monophosphate + Hydrogen Ion + PC(22:5(4Z,7Z,10Z,13Z,16Z)/20:3(5Z,8Z,11Z)); catalyst: Choline/ethanolaminephosphotransferase
10. Phosphorylcholine => CDP-Choline; catalyst: Choline-phosphate cytidylyltransferase A (Pcyt2)
11. PS(22:5(4Z,7Z,10Z,13Z,16Z)/20:3(5Z,8Z,11Z)) => PE(22:5(4Z,7Z,10Z,13Z,16Z)/20:3(5Z,8Z,11Z)) + Carbon dioxide; catalyst: Phosphatidylserine decarboxylase

Proteins:
Ethanolamine-phosphate cytidylyltransferase (Pcyt2, Q6AZ30); Ethanolamine-phosphate cytidylyltransferase (Pcyt2, O88637); Phosphatidylethanolamine N-methyltransferase (Pemt, Q08388); Phosphatidylethanolamine N-methyltransferase (Pemt, Q5BK89); Choline-phosphate cytidylyltransferase; Choline/ethanolamine kinase; Choline/EthanolaminePhosphoTransferase

Genes in the diagram:
Pcyt1b, Etnk2, Selenoi, Pisd

Metabolites:
Adenosine diphosphate; Adenosine triphosphate; Carbon dioxide; CDP-Choline; CDP-ethanolamine; Choline; Cytidine monophosphate; Cytidine triphosphate; DG(22:5(4Z,7Z,10Z,13Z,16Z)/20:3(5Z,8Z,11Z)/0:0); Ethanolamine; Hydrogen Ion; O-Phosphoethanolamine; PC(22:5(4Z,7Z,10Z,13Z,16Z)/20:3(5Z,8Z,11Z)); PE(22:5(4Z,7Z,10Z,13Z,16Z)/20:3(5Z,8Z,11Z)); PE-NMe(22:5(4Z,7Z,10Z,13Z,16Z)/20:3(5Z,8Z,11Z)); PE-NMe2(22:5(4Z,7Z,10Z,13Z,16Z)/20:3(5Z,8Z,11Z)); Phosphorylcholine; PS(22:5(4Z,7Z,10Z,13Z,16Z)/20:3(5Z,8Z,11Z)); Pyrophosphate; S-Adenosylhomocysteine; S-Adenosylmethionine